Cardiolipin Biosynthesis CL(14:1(9Z)/16:1(9Z)/18:0/18:1(9Z)) (SMP0097313, PW098336)

Organism: Drosophila melanogaster
Category: Metabolic

Description
Cardiolipin (CL) is an important component of the inner mitochondrial membrane where it constitutes about 20% of the total lipid composition. It is essential for the optimal function of numerous enzymes that are involved in mitochondrial energy metabolism (Wikipedia). Cardiolipin biosynthesis occurs mainly in the mitochondria, but there also exists an alternative synthesis route for CDP-diacylglycerol that takes place in the endoplasmic reticulum. This second route may supplement this pathway. All membrane-localized enzymes are coloured dark green in the image. First, dihydroxyacetone phosphate (or glycerone phosphate) from glycolysis is used by the cytosolic enzyme glycerol-3-phosphate dehydrogenase [NAD(+)] to synthesize sn-glycerol 3-phosphate. Second, the mitochondrial outer membrane enzyme glycerol-3-phosphate acyltransferase esterifies an acyl-group to the sn-1 position of sn-glycerol 3-phosphate to form 1-acyl-sn-glycerol 3-phosphate (lysophosphatidic acid or LPA). Third, the enzyme 1-acyl-sn-glycerol-3-phosphate acyltransferase converts LPA into phosphatidic acid (PA or 1,2-diacyl-sn-glycerol 3-phosphate) by esterifying an acyl-group to the sn-2 position of the glycerol backbone. PA is then transferred to the inner mitochondrial membrane to continue cardiolipin synthesis. Fourth, magnesium-dependent phosphatidate cytidylyltransferase catalyzes the conversion of PA into CDP-diacylglycerol. Fifth, CDP-diacylglycerol--glycerol-3-phosphate 3-phosphatidyltransferase synthesizes phosphatidylglycerophosphate (PGP). Sixth, phosphatidylglycerophosphatase and protein-tyrosine phosphatase dephosphorylates PGP to form phosphatidylglycerol (PG). Last, cardiolipin synthase catalyzes the synthesis of cardiolipin by transferring a phosphatidyl group from a second CDP-diacylglycerol to PG. It requires a divalent metal cation cofactor.

Steps
1. NADH + Dihydroxyacetone phosphate + Hydrogen Ion => NAD + Glycerol 3-phosphate; enzyme: Glycerol-3-phosphate dehydrogenase [NAD(+)], cytoplasmic (Gpdh)
2. Myristoleoyl-CoA + Glycerol 3-phosphate => Coenzyme A + LPA(14:1(9Z)/0:0); enzyme: BcDNA.GH07066 (mino)
3. LPA(14:1(9Z)/0:0) + Palmitoleyl-CoA => Coenzyme A + PA(14:1(9Z)/16:1(9Z)); enzyme: 1-acyl-sn-glycerol-3-phosphate acyltransferase (Agpat1)
4. Transport: PA(14:1(9Z)/16:1(9Z)) [Mitochondrial Outer Membrane] => PA(14:1(9Z)/16:1(9Z)) [Mitochondrial Inner Membrane]
5. PA(14:1(9Z)/16:1(9Z)) + Cytidine triphosphate => CDP-DG(14:1(9Z)/16:1(9Z)) + Pyrophosphate; enzyme: Phosphatidate cytidylyltransferase (CdsA-RA); EC 2.7.7.41
6. CDP-DG(14:1(9Z)/16:1(9Z)) + Glycerol 3-phosphate => PGP(14:1(9Z)/16:1(9Z)) + Cytidine monophosphate; enzyme: CDP-diacylglycerol--glycerol-3-phosphate 3-phosphatidyltransferase (PL D); EC 2.7.8.5
7. PGP(14:1(9Z)/16:1(9Z)) + Water => PG(14:1(9Z)/16:1(9Z)) + Phosphate; enzyme: Phosphatidylglycerophosphatase and protein-tyrosine phosphatase 1 (PTPMT1)
8. PG(14:1(9Z)/16:1(9Z)) + CDP-DG(18:0/18:1(9Z)) => Cytidine monophosphate + CL(14:1(9Z)/16:1(9Z)/18:0/18:1(9Z)); enzyme: Probable cardiolipin synthase (CMP-forming) (CLS)

Linked pathways
Glycolysis via Dihydroxyacetone phosphate

Proteins
Phosphatidate cytidylyltransferase (CdsA-RA, B6IDT4); BcDNA.GH07066 (mino, Q9Y137); 1-acyl-sn-glycerol-3-phosphate acyltransferase (Agpat1, Q9VYJ4); Glycerol-3-phosphate dehydrogenase [NAD(+)], cytoplasmic (Gpdh, Q9VML0); CDP-diacylglycerol--glycerol-3-phosphate 3-phosphatidyltransferase (PL D, Q9VE36); Phosphatidylglycerophosphatase and protein-tyrosine phosphatase 1 (PTPMT1, Q9VCI6); Probable cardiolipin synthase (CMP-forming) (CLS, Q9VBN4)

Metabolites
CDP-DG(14:1(9Z)/16:1(9Z)); CDP-DG(18:0/18:1(9Z)); CL(14:1(9Z)/16:1(9Z)/18:0/18:1(9Z)); Coenzyme A; Cytidine monophosphate; Cytidine triphosphate; Dihydroxyacetone phosphate; Glycerol 3-phosphate; Hydrogen Ion; LPA(14:1(9Z)/0:0); Myristoleoyl-CoA; NAD; NADH; PA(14:1(9Z)/16:1(9Z)); PG(14:1(9Z)/16:1(9Z)); PGP(14:1(9Z)/16:1(9Z)); Palmitoleyl-CoA; Phosphate; Pyrophosphate; Water